Cardiolipin Biosynthesis CL(18:1(11Z)/18:1(11Z)/18:2(9Z,12Z)/20:4(8Z,11Z,14Z,17Z)) (SMP0085049, PW086067)

Organism: Caenorhabditis elegans
Category: Metabolite Pathway / Metabolic

Summary:
Cardiolipin (CL) is an important component of the inner mitochondrial membrane where it constitutes about 20% of the total lipid composition. It is essential for the optimal function of numerous enzymes that are involved in mitochondrial energy metabolism (Wikipedia). Cardiolipin biosynthesis occurs mainly in the mitochondria, but there also exists an alternative synthesis route for CDP-diacylglycerol that takes place in the endoplasmic reticulum. This second route may supplement this pathway. All membrane-localized enzymes are coloured dark green in the image. First, dihydroxyacetone phosphate (or glycerone phosphate) from glycolysis is used by the cytosolic enzyme glycerol-3-phosphate dehydrogenase [NAD(+)] to synthesize sn-glycerol 3-phosphate. Second, the mitochondrial outer membrane enzyme glycerol-3-phosphate acyltransferase esterifies an acyl-group to the sn-1 position of sn-glycerol 3-phosphate to form 1-acyl-sn-glycerol 3-phosphate (lysophosphatidic acid or LPA). Third, the enzyme 1-acyl-sn-glycerol-3-phosphate acyltransferase converts LPA into phosphatidic acid (PA or 1,2-diacyl-sn-glycerol 3-phosphate) by esterifying an acyl-group to the sn-2 position of the glycerol backbone. PA is then transferred to the inner mitochondrial membrane to continue cardiolipin synthesis. Fourth, magnesium-dependent phosphatidate cytidylyltransferase catalyzes the conversion of PA into CDP-diacylglycerol. Fifth, CDP-diacylglycerol--glycerol-3-phosphate 3-phosphatidyltransferase synthesizes phosphatidylglycerophosphate (PGP). Sixth, phosphatidylglycerophosphatase and protein-tyrosine phosphatase dephosphorylates PGP to form phosphatidylglycerol (PG). Last, cardiolipin synthase catalyzes the synthesis of cardiolipin by transferring a phosphatidyl group from a second CDP-diacylglycerol to PG.

Proteins:
Probable glycerol-3-phosphate dehydrogenase 2 (gpdh-2, P34517); Probable cardiolipin synthase (CMP-forming) (crls-1, O01916); Uncharacterized protein (F13D11.3, Q19388); CDP-diacylglycerol--glycerol-3-phosphate 3-phosphatidyltransferase (pgs-1, Q9BL79); Phosphatidate cytidylyltransferase (cdgs-1, P53439); Putative 1-acyl-sn-glycerol-3-phosphate acyltransferase acl-1 (acl-1, Q93841); Probable glycerol-3-phosphate acyltransferase, mitochondrial (acl-6, Q22949)

Metabolites:
CDP-DG(18:1(11Z)/18:1(11Z)); CDP-DG(18:2(9Z,12Z)/20:4(8Z,11Z,14Z,17Z)); CL(18:1(11Z)/18:1(11Z)/18:2(9Z,12Z)/20:4(8Z,11Z,14Z,17Z)); Coenzyme A; Cytidine monophosphate; Cytidine triphosphate; Dihydroxyacetone phosphate; Glycerol 3-phosphate; Hydrogen Ion; LPA(18:1(11Z)/0:0); NAD; NADH; PA(18:1(11Z)/18:1(11Z)); PG(18:1(11Z)/18:1(11Z)); PGP(18:1(11Z)/18:1(11Z)); Phosphate; Pyrophosphate; Water; cis-Vaccenoyl-CoA

Reactions:
1. NADH + Dihydroxyacetone phosphate + Hydrogen Ion => NAD + Glycerol 3-phosphate; catalysed by Glycerol-3-phosphate dehydrogenase [NAD(+)], cytoplasmic (gpdh-2)
2. Glycerol 3-phosphate + cis-Vaccenoyl-CoA => Coenzyme A + LPA(18:1(11Z)/0:0); catalysed by Probable glycerol-3-phosphate acyltransferase, mitochondrial (acl-6)
3. LPA(18:1(11Z)/0:0) + cis-Vaccenoyl-CoA => Coenzyme A + PA(18:1(11Z)/18:1(11Z)); catalysed by Putative 1-acyl-sn-glycerol-3-phosphate acyltransferase acl-1 (acl-1)
4. Transport: PA(18:1(11Z)/18:1(11Z)) [Mitochondrial Outer Membrane] => PA(18:1(11Z)/18:1(11Z)) [Mitochondrial Inner Membrane]
5. Cytidine triphosphate + PA(18:1(11Z)/18:1(11Z)) => Pyrophosphate + CDP-DG(18:1(11Z)/18:1(11Z)); catalysed by Phosphatidate cytidylyltransferase (cdgs-1); EC 2.7.7.41
6. CDP-DG(18:1(11Z)/18:1(11Z)) + Glycerol 3-phosphate => Cytidine monophosphate + PGP(18:1(11Z)/18:1(11Z)); catalysed by CDP-diacylglycerol--glycerol-3-phosphate 3-phosphatidyltransferase (pgs-1); EC 2.7.8.5
7. Water + PGP(18:1(11Z)/18:1(11Z)) => Phosphate + PG(18:1(11Z)/18:1(11Z)); catalysed by Uncharacterized protein (F13D11.3)
8. CDP-DG(18:2(9Z,12Z)/20:4(8Z,11Z,14Z,17Z)) + PG(18:1(11Z)/18:1(11Z)) => Cytidine monophosphate + CL(18:1(11Z)/18:1(11Z)/18:2(9Z,12Z)/20:4(8Z,11Z,14Z,17Z)); catalysed by Probable cardiolipin synthase (CMP-forming) (crls-1)

Linked pathways:
Glycolysis via Dihydroxyacetone phosphate

References:
PMID 22409430, PMID 28978773, PMID 26121959, PMID 7906398, PMID 9851916, PMID 24449268